Path2Models BMID000000140737: Glyoxylate and dicarboxylate metabolism
Organism: Prosthecochloris vibrioformis (strain DSM 265)
16 reactions and 25 genes.
The model assigns no subsystems; reactions are grouped by the KEGG pathway of their KEGG reaction, so a group may be only a fragment of its pathway. Arrows are two-way because the pipeline did not curate directions.

1. isocitrate hydro-lyase (cis-aconitate-forming), EC 4.2.1.3
   H2O + cis-aconitate(3-) ⇌ isocitrate(3-)  (intracellular)
   Genes: Cvib_0598

2. citrate hydro-lyase (cis-aconitate-forming), EC 4.2.1.3, 4.2.1.4
   H2O + cis-aconitate(3-) ⇌ citrate  (intracellular)
   Genes: Cvib_0598 or MetaCyc_GHNQ_612_MONOMER

3. acetyl-CoA:oxaloacetate C-acetyltransferase (thioester-hydrolysing), EC 2.3.3.1, 2.3.3.3, 4.1.3.7
   H2O + acetyl-CoA(4-) + oxaloacetate ⇌ H(+) + CoA + citrate  (intracellular)
   Genes: Cvib_0401 or Cvib_0866 or Cvib_0867 or MetaCyc_GHNQ_411_MONOMER

4. L-Glutamate:ammonia ligase (ADP-forming), EC 6.3.1.2
   H(+) + L-glutamine zwitterion + ADP + phosphate ⇌ NH4(+) + ATP + L-glutamate  (intracellular)
   Genes: Cvib_1230 or MetaCyc_GHNQ_1268_MONOMER

5. L-glutamate:ferredoxin oxidoreductase (transaminating), EC 1.4.7.1
   2 H(+) + 2 reduced ferredoxin + 2-oxoglutarate + L-glutamine zwitterion ⇌ 2 oxidized ferredoxin + 2 L-glutamate  (intracellular)
   Genes: Cvib_0558

6. glycine synthase, EC 1.4.4.2, 1.8.1.4, 2.1.2.10
   glycine + (6S)-5,6,7,8-tetrahydrofolate + NAD(+) ⇌ NADH(2-) + CO(2) + NH4(+) + (6R)-5,10-methylenetetrahydrofolate  (intracellular)
   Genes: Cvib_1405 or Cvib_0451 or MetaCyc_GHNQ_1085_MONOMER

7. 5,10-Methylenetetrahydrofolate:glycine hydroxymethyltransferase, EC 2.1.2.1
   (6R)-5,10-methylenetetrahydrofolate + H2O + glycine ⇌ L-serine + (6S)-5,6,7,8-tetrahydrofolate  (intracellular)
   Genes: Cvib_1381 or Cvib_0451 or MetaCyc_GHNQ_1419_MONOMER

8. L-Serine:glyoxylate aminotransferase, EC 2.6.1.45
   L-serine + glyoxylate ⇌ glycine + 3-hydroxypyruvate  (intracellular)
   Genes: Cvib_1381

9. 10-Formyltetrahydrofolate amidohydrolase, EC 3.5.1.10
   H2O + 10-formyltetrahydrofolate(2-) ⇌ H(+) + formate + (6S)-5,6,7,8-tetrahydrofolate  (intracellular)
   Genes: Cvib_0515 or MetaCyc_GHNQ_526_MONOMER

10. (S)-malate:NAD+ oxidoreductase, EC 1.1.1.299, 1.1.1.37, 1.1.1.38
   H(+) + NADH(2-) + oxaloacetate ⇌ NAD(+) + (S)-malate  (intracellular)
   Genes: Cvib_1331 or MetaCyc_GHNQ_1369_MONOMER

11. (R)-Methylmalonyl-CoA CoA-carbonylmutase, EC 5.4.99.2
   succinyl-CoA(5-) ⇌ (R)-methylmalonyl-CoA(5-)  (intracellular)
   Genes: Cvib_1038 or Cvib_1039

12. Methylmalonyl-CoA epimerase, EC 5.1.99.1
   (R)-methylmalonyl-CoA(5-) ⇌ (S)-methylmalonyl-CoA(5-)  (intracellular)
   Genes: Cvib_1037

13. D-Ribulose 1,5-bisphosphate oxygenase, EC 4.1.1.-, 4.1.1.39
   2 H(+) + 3-phospho-D-glycerate + 2-phosphonatoglycolate(3-) ⇌ D-ribulose 1,5-bisphosphate(4-) + dioxygen  (intracellular)
   Genes: Cvib_0464

14. hydrogen-peroxide:hydrogen-peroxide oxidoreductase, EC 1.11.1.21, 1.11.1.6
   2 H2O + dioxygen ⇌ 2 hydrogen peroxide  (intracellular)

15. 2-Phosphoglycolate phosphohydrolase, EC 3.1.3.18
   H2O + 2-phosphonatoglycolate(3-) ⇌ glycolate + phosphate  (intracellular)
   Genes: Cvib_0679 or Cvib_1004 or MetaCyc_GHNQ_1022_MONOMER

16. (2S)-ethylmalonyl-CoA epimerase, EC 5.1.99.1
   (2S)-ethylmalonyl-CoA ⇌ (S)-ethylmalonyl-CoA  (intracellular)
   Genes: Cvib_1037